A KEGG organism pathway
Organism: Geobacter sp. SVR (Prokaryotes > Bacteria > Thermodesulfobacteriota > Geobacter)
Projected from a reference pathway through KEGG orthologs, so not all of it need apply to this organism.

## Reaction sequence 1
(1) Pyruvate => (S)-2-Acetolactate. (S)-2-Acetolactate + CO2 <=> 2 Pyruvate (R00226, EC 2.2.1.6). Catalysed by acetolactate synthase I/II/III large subunit: ilvB_1 (GSVR_28020), ilvB_2 (GSVR_42780); acetolactate synthase I/III small subunit: ilvN (GSVR_28010).
(2) (S)-2-Acetolactate <=> 3-Hydroxy-3-methyl-2-oxobutanoic acid (R05071, EC 1.1.1.86). Catalysed by ketol-acid reductoisomerase: ilvC (GSVR_28000).
(3) 3-Hydroxy-3-methyl-2-oxobutanoic acid => (R)-2,3-Dihydroxy-3-methylbutanoate. (R)-2,3-Dihydroxy-3-methylbutanoate + NADP+ <=> 3-Hydroxy-3-methyl-2-oxobutanoic acid + NADPH + H+ (R04440, EC 1.1.1.86). Catalysed by ketol-acid reductoisomerase: ilvC.
- Alternative to steps 2-3: (S)-2-Acetolactate => (R)-2,3-Dihydroxy-3-methylbutanoate. (R)-2,3-Dihydroxy-3-methylbutanoate + NADP+ <=> (S)-2-Acetolactate + NADPH + H+ (R04439, EC 1.1.1.86). Catalysed by ketol-acid reductoisomerase: ilvC.
(4) (R)-2,3-Dihydroxy-3-methylbutanoate => 3-Methyl-2-oxobutanoic acid. (R)-2,3-Dihydroxy-3-methylbutanoate <=> 3-Methyl-2-oxobutanoic acid + H2O (R04441, EC 4.2.1.9). Catalysed by dihydroxy-acid dehydratase: ilvD (GSVR_28030).
(5) 3-Methyl-2-oxobutanoic acid <=> L-Valine. L-Valine + 2-Oxoglutarate <=> 3-Methyl-2-oxobutanoic acid + L-Glutamate (R01214, EC 2.6.1.42). Catalysed by branched-chain amino acid aminotransferase: ilvE (GSVR_29900).
(6) New starting compound: 2-Oxobutanoate => (S)-2-Aceto-2-hydroxybutanoate. Pyruvate + 2-Oxobutanoate <=> (S)-2-Aceto-2-hydroxybutanoate + CO2 (R08648, EC 2.2.1.6). Catalysed by acetolactate synthase I/II/III large subunit: ilvB_1, ilvB_2; acetolactate synthase I/III small subunit: ilvN.
(7) (S)-2-Aceto-2-hydroxybutanoate <=> (R)-3-Hydroxy-3-methyl-2-oxopentanoate (R05069, EC 1.1.1.86). Catalysed by ketol-acid reductoisomerase: ilvC.
(8) (R)-3-Hydroxy-3-methyl-2-oxopentanoate => (R)-2,3-Dihydroxy-3-methylpentanoate. (R)-2,3-Dihydroxy-3-methylpentanoate + NADP+ <=> (R)-3-Hydroxy-3-methyl-2-oxopentanoate + NADPH + H+ (R05068, EC 1.1.1.86). Catalysed by ketol-acid reductoisomerase: ilvC.
(9) (R)-2,3-Dihydroxy-3-methylpentanoate => (S)-3-Methyl-2-oxopentanoic acid. (R)-2,3-Dihydroxy-3-methylpentanoate <=> (S)-3-Methyl-2-oxopentanoic acid + H2O (R05070, EC 4.2.1.9). Catalysed by dihydroxy-acid dehydratase: ilvD.
(10) (S)-3-Methyl-2-oxopentanoic acid <=> L-Isoleucine. L-Isoleucine + 2-Oxoglutarate <=> (S)-3-Methyl-2-oxopentanoic acid + L-Glutamate (R02199, EC 2.6.1.42). Catalysed by branched-chain amino acid aminotransferase: ilvE.

## Reaction sequence 2
(1) Oxaloacetate + Acetyl-CoA => Citrate. Citrate + CoA <=> Acetyl-CoA + H2O + Oxaloacetate (R00351, EC 2.3.3.1). Catalysed by citrate synthase: gltA (GSVR_26930).
(2) Citrate => Isocitrate. Citrate <=> cis-Aconitate + H2O (R01325, EC 4.2.1.3). Catalysed by aconitate hydratase 2 / 2-methylisocitrate dehydratase: acnB (GSVR_22850). Then: Isocitrate <=> cis-Aconitate + H2O (R01900, EC 4.2.1.3). Catalysed by aconitate hydratase 2 / 2-methylisocitrate dehydratase: acnB. Alternatively: Citrate <=> Isocitrate (R01324, EC 4.2.1.3). Catalysed by aconitate hydratase 2 / 2-methylisocitrate dehydratase: acnB.
(3) Isocitrate => 2-Oxoglutarate. Isocitrate + NADP+ <=> Oxalosuccinate + NADPH + H+ (R01899, EC 1.1.1.42). Catalysed by isocitrate dehydrogenase: icd_1 (GSVR_20080), icd_2 (GSVR_20090). Then: Oxalosuccinate <=> 2-Oxoglutarate + CO2 (R00268, EC 1.1.1.42). Catalysed by isocitrate dehydrogenase: icd_1, icd_2. Alternatively: Isocitrate + NADP+ <=> 2-Oxoglutarate + CO2 + NADPH + H+ (R00267, EC 1.1.1.42). Catalysed by isocitrate dehydrogenase: icd_1, icd_2.

## Reaction sequence 3
(1) L-Glutamate => N-Acetyl-L-glutamate. Acetyl-CoA + L-Glutamate <=> CoA + N-Acetyl-L-glutamate (R00259, EC 2.3.1.1). Catalysed by amino-acid N-acetyltransferase: argA (GSVR_34530); glutamate N-acetyltransferase / amino-acid N-acetyltransferase: argJ (GSVR_14060).
(2) N-Acetyl-L-glutamate => N-Acetyl-L-glutamate 5-phosphate. ATP + N-Acetyl-L-glutamate <=> ADP + N-Acetyl-L-glutamate 5-phosphate (R02649, EC 2.7.2.8). Catalysed by acetylglutamate kinase: argB (GSVR_38520).
(3) N-Acetyl-L-glutamate 5-phosphate => N-Acetyl-L-glutamate 5-semialdehyde. N-Acetyl-L-glutamate 5-semialdehyde + Orthophosphate + NADP+ <=> N-Acetyl-L-glutamate 5-phosphate + NADPH + H+ (R03443, EC 1.2.1.38). Catalysed by N-acetyl-gamma-glutamyl-phosphate reductase: argC (GSVR_39060).
(4) N-Acetyl-L-glutamate 5-semialdehyde => N-Acetylornithine. N-Acetylornithine + 2-Oxoglutarate <=> N-Acetyl-L-glutamate 5-semialdehyde + L-Glutamate (R02283, EC 2.6.1.11). Catalysed by acetylornithine/N-succinyldiaminopimelate aminotransferase: argD (GSVR_38510).
(5) N-Acetylornithine => L-Ornithine. N-Acetylornithine + H2O <=> Acetate + L-Ornithine (R00669, EC 3.5.1.16). Catalysed by acetylornithine deacetylase: argE (GSVR_31170). Alternatively: N-Acetylornithine + L-Glutamate <=> L-Ornithine + N-Acetyl-L-glutamate (R02282, EC 2.3.1.35). Catalysed by glutamate N-acetyltransferase / amino-acid N-acetyltransferase: argJ.

## Reaction sequence 4
(1) 3-Methyl-2-oxobutanoic acid + Acetyl-CoA => alpha-Isopropylmalate. alpha-Isopropylmalate + CoA <=> Acetyl-CoA + 3-Methyl-2-oxobutanoic acid + H2O (R01213, EC 2.3.3.13). Catalysed by 2-isopropylmalate synthase: cimA (GSVR_25510), leuA_2 (GSVR_42140).
(2) alpha-Isopropylmalate => (2R,3S)-3-Isopropylmalate. alpha-Isopropylmalate <=> 2-Isopropylmaleate + H2O (R03968, EC 4.2.1.33). Catalysed by 3-isopropylmalate/(R)-2-methylmalate dehydratase large subunit: leuC (GSVR_38620); 3-isopropylmalate/(R)-2-methylmalate dehydratase small subunit: leuD (GSVR_38630). Then: (2R,3S)-3-Isopropylmalate <=> 2-Isopropylmaleate + H2O (R04001, EC 4.2.1.33). Catalysed by 3-isopropylmalate/(R)-2-methylmalate dehydratase large subunit: leuC; 3-isopropylmalate/(R)-2-methylmalate dehydratase small subunit: leuD.
(3) (2R,3S)-3-Isopropylmalate => 4-Methyl-2-oxopentanoate. (2R,3S)-3-Isopropylmalate + NAD+ <=> (2S)-2-Isopropyl-3-oxosuccinate + NADH + H+ (R04426, EC 1.1.1.85). Catalysed by 3-isopropylmalate dehydrogenase: leuB (GSVR_42070). Then: 4-Methyl-2-oxopentanoate + CO2 <=> (2S)-2-Isopropyl-3-oxosuccinate (R01652). Non-enzymatic.

## Reaction sequence 5
(1) Pyruvate + Thiamin diphosphate => 2-(alpha-Hydroxyethyl)thiamine diphosphate. Pyruvate + Thiamin diphosphate <=> 2-(alpha-Hydroxyethyl)thiamine diphosphate + CO2 (R00014, EC 1.2.4.1, 2.2.1.6). Catalysed by pyruvate dehydrogenase E1 component subunit alpha: bkdA (GSVR_03420), pdhA (GSVR_42240); pyruvate dehydrogenase E1 component subunit beta: bkdB (GSVR_03430), pdhB (GSVR_42250); acetolactate synthase I/II/III large subunit: ilvB_1, ilvB_2; acetolactate synthase I/III small subunit: ilvN.
(2) 2-(alpha-Hydroxyethyl)thiamine diphosphate + Enzyme N6-(lipoyl)lysine <=> [Dihydrolipoyllysine-residue acetyltransferase] S-acetyldihydrolipoyllysine + Thiamin diphosphate (R03270, EC 1.2.4.1). Catalysed by pyruvate dehydrogenase E1 component subunit alpha: bkdA, pdhA; pyruvate dehydrogenase E1 component subunit beta: bkdB, pdhB.
(3) [Dihydrolipoyllysine-residue acetyltransferase] S-acetyldihydrolipoyllysine => Acetyl-CoA + Enzyme N6-(dihydrolipoyl)lysine. Acetyl-CoA + Enzyme N6-(dihydrolipoyl)lysine <=> CoA + [Dihydrolipoyllysine-residue acetyltransferase] S-acetyldihydrolipoyllysine (R02569, EC 2.3.1.12). Catalysed by pyruvate dehydrogenase E2 component (dihydrolipoyllysine-residue acetyltransferase): bkdF (GSVR_03460), aceF (GSVR_42260).
- Alternative to steps 1-3: Pyruvate => Acetyl-CoA. Pyruvate + CoA + NAD+ <=> Acetyl-CoA + CO2 + NADH + H+ (R00209, EC 1.2.1.104). Catalysed by pyruvate dehydrogenase E1 component subunit alpha: bkdA, pdhA; pyruvate dehydrogenase E1 component subunit beta: bkdB, pdhB; dihydrolipoyl dehydrogenase: lpdA-1 (GSVR_18120); pyruvate dehydrogenase E2 component (dihydrolipoyllysine-residue acetyltransferase): bkdF, aceF. Alternatively: 2 Reduced ferredoxin + Acetyl-CoA + CO2 + 2 H+ <=> 2 Oxidized ferredoxin + Pyruvate + CoA (R01196, EC 1.2.7.1, 1.2.7.11). Catalysed by 2-oxoglutarate/2-oxoacid ferredoxin oxidoreductase subunit alpha: vorA (GSVR_17440), korA (GSVR_20120); 2-oxoglutarate/2-oxoacid ferredoxin oxidoreductase subunit beta: vorB (GSVR_17450), korB (GSVR_20130); pyruvate-ferredoxin/flavodoxin oxidoreductase: por_1 (GSVR_00450), poR (GSVR_23360), por_2 (GSVR_41950). Alternatively: Pyruvate + CoA + Oxidized flavodoxin <=> Acetyl-CoA + CO2 + Reduced flavodoxin (R10866, EC 1.2.8.1). Catalysed by pyruvate-ferredoxin/flavodoxin oxidoreductase: por_1, poR, por_2.
(4) Enzyme N6-(dihydrolipoyl)lysine => Enzyme N6-(lipoyl)lysine. Enzyme N6-(dihydrolipoyl)lysine + NAD+ <=> Enzyme N6-(lipoyl)lysine + NADH + H+ (R07618, EC 1.8.1.4). Catalysed by dihydrolipoyl dehydrogenase: lpdA-1.

## Reaction sequence 6 (genes listed for only part of it)
(1) Pyruvate => (R)-2-Methylmalate. Reaction R07399. No gene is listed for this step.
(2) (R)-2-Methylmalate => 2-Methylmaleate. (R)-2-Methylmalate <=> 2-Methylmaleate + H2O (R03896, EC 4.2.1.35). Catalysed by 3-isopropylmalate/(R)-2-methylmalate dehydratase large subunit: leuC; 3-isopropylmalate/(R)-2-methylmalate dehydratase small subunit: leuD.
(3) 2-Methylmaleate => D-erythro-3-Methylmalate. 2-Methylmaleate + H2O <=> D-erythro-3-Methylmalate (R03898, EC 4.2.1.35). Catalysed by 3-isopropylmalate/(R)-2-methylmalate dehydratase large subunit: leuC; 3-isopropylmalate/(R)-2-methylmalate dehydratase small subunit: leuD.
(4) D-erythro-3-Methylmalate => 2-Oxobutanoate. 2-Oxobutanoate + CO2 + NADH + H+ <=> D-erythro-3-Methylmalate + NAD+ (R00994, EC 1.1.1.85). Catalysed by 3-isopropylmalate dehydrogenase: leuB.

## Further reactions
- L-Aspartate => 4-Phospho-L-aspartate. ATP + L-Aspartate <=> ADP + 4-Phospho-L-aspartate (R00480, EC 2.7.2.4). Catalysed by aspartate kinase: GSVR_28220.
- 4-Phospho-L-aspartate => L-Aspartate 4-semialdehyde. L-Aspartate 4-semialdehyde + Orthophosphate + NADP+ <=> 4-Phospho-L-aspartate + NADPH + H+ (R02291, EC 1.2.1.11). Catalysed by aspartate-semialdehyde dehydrogenase: asd (GSVR_42060).
- Links 2-Oxoglutarate + L-Phenylalanine and L-Glutamate + Phenylpyruvate. L-Phenylalanine + 2-Oxoglutarate <=> Phenylpyruvate + L-Glutamate (R00694, EC 2.6.1.1). Catalysed by aspartate aminotransferase: GSVR_14550.
- Links 2-Oxoglutarate + L-Tyrosine and L-Glutamate + 3-(4-Hydroxyphenyl)pyruvate. L-Tyrosine + 2-Oxoglutarate <=> 3-(4-Hydroxyphenyl)pyruvate + L-Glutamate (R00734, EC 2.6.1.1). Catalysed by aspartate aminotransferase: GSVR_14550.
- 2-Oxoglutarate => Succinyl-CoA. 2 Reduced ferredoxin + Succinyl-CoA + CO2 + 2 H+ <=> 2 Oxidized ferredoxin + 2-Oxoglutarate + CoA (R01197, EC 1.2.7.11, 1.2.7.3). Catalysed by 2-oxoglutarate/2-oxoacid ferredoxin oxidoreductase subunit alpha: vorA, korA; 2-oxoglutarate/2-oxoacid ferredoxin oxidoreductase subunit beta: vorB, korB; 2-oxoglutarate ferredoxin oxidoreductase subunit delta: vorD (GSVR_17430), korD (GSVR_20110); 2-oxoglutarate ferredoxin oxidoreductase subunit gamma: vorC (GSVR_17460), korC (GSVR_20140).
- 2-Oxoglutarate => Succinyl-CoA. 2-Oxoglutarate + CoA + NAD+ <=> Succinyl-CoA + CO2 + NADH + H+ (R08549, EC 1.2.1.105). Catalysed by 2-oxoglutarate dehydrogenase E1 component: sucA (GSVR_17470); dihydrolipoyl dehydrogenase: lpdA-1; 2-oxoglutarate dehydrogenase E2 component (dihydrolipoamide succinyltransferase): sucB (GSVR_25750).
- 2-Oxoadipate => Glutaryl-CoA. 2-Oxoadipate + CoA + NAD+ <=> Glutaryl-CoA + CO2 + NADH + H+ (R01933, EC 1.2.1.-). Catalysed by dihydrolipoyl dehydrogenase: lpdA-1; 2-oxoglutarate dehydrogenase E2 component (dihydrolipoamide succinyltransferase): sucB.
- 3-Methyl-2-oxobutanoic acid => 2-Methylpropanoyl-CoA. 3-Methyl-2-oxobutanoic acid + CoA + NAD+ <=> 2-Methylpropanoyl-CoA + CO2 + NADH + H+ (R01210, EC 1.2.1.25). Catalysed by dihydrolipoyl dehydrogenase: lpdA-1.
- 2-Oxobutanoate <=> (S)-2-Aminobutanoate. (S)-2-Aminobutanoate + 2-Oxoglutarate <=> 2-Oxobutanoate + L-Glutamate (R10991, EC 2.6.1.42). Catalysed by branched-chain amino acid aminotransferase: ilvE.
- (S)-3-Methyl-2-oxopentanoic acid => (S)-2-Methylbutanoyl-CoA. (S)-3-Methyl-2-oxopentanoic acid + CoA + NAD+ <=> (S)-2-Methylbutanoyl-CoA + CO2 + NADH + H+ (R03171, EC 1.2.1.25). Catalysed by dihydrolipoyl dehydrogenase: lpdA-1.
- Oxaloacetate <=> L-Aspartate. L-Aspartate + 2-Oxoglutarate <=> Oxaloacetate + L-Glutamate (R00355, EC 2.6.1.1). Catalysed by aspartate aminotransferase: GSVR_14550.
- alpha-Isopropylmalate => (2R,3S)-3-Isopropylmalate. (2R,3S)-3-Isopropylmalate <=> alpha-Isopropylmalate (R10170, EC 4.2.1.33). Catalysed by 3-isopropylmalate/(R)-2-methylmalate dehydratase large subunit: leuC; 3-isopropylmalate/(R)-2-methylmalate dehydratase small subunit: leuD.
- (2R,3S)-3-Isopropylmalate => 4-Methyl-2-oxopentanoate. (2R,3S)-3-Isopropylmalate + NAD+ <=> 4-Methyl-2-oxopentanoate + CO2 + NADH + H+ (R10052, EC 1.1.1.85). Catalysed by 3-isopropylmalate dehydrogenase: leuB.
- 4-Methyl-2-oxopentanoate <=> L-Leucine. L-Leucine + 2-Oxoglutarate <=> 4-Methyl-2-oxopentanoate + L-Glutamate (R01090, EC 2.6.1.42). Catalysed by branched-chain amino acid aminotransferase: ilvE.
- 4-Methyl-2-oxopentanoate => 3-Methylbutanoyl-CoA. 4-Methyl-2-oxopentanoate + CoA + NAD+ <=> 3-Methylbutanoyl-CoA + CO2 + NADH + H+ (R01651, EC 1.2.1.25). Catalysed by dihydrolipoyl dehydrogenase: lpdA-1.
- 2-(2'-Methylthio)ethylmalic acid <=> 3-(2'-Methylthio)ethylmalic acid (R08620, EC 4.2.1.170). Catalysed by 3-isopropylmalate/(R)-2-methylmalate dehydratase large subunit: leuC.
- Links 2-Oxo-5-methylthiopentanoic acid and Homomethionine. 2-Oxo-5-methylthiopentanoic acid + L-Amino acid <=> Homomethionine + 2-Oxo acid (R08622, EC 2.6.1.-). Catalysed by branched-chain amino acid aminotransferase: ilvE.
- 2-(3'-Methylthio)propylmalic acid <=> 3-(3'-Methylthio)propylmalic acid (R08624, EC 4.2.1.170). Catalysed by 3-isopropylmalate/(R)-2-methylmalate dehydratase large subunit: leuC.
- Links 2-Oxo-6-methylthiohexanoic acid and Dihomomethionine. 2-Oxo-6-methylthiohexanoic acid + L-Amino acid <=> Dihomomethionine + 2-Oxo acid (R08626, EC 2.6.1.-). Catalysed by branched-chain amino acid aminotransferase: ilvE.
- 2-(4'-Methylthio)butylmalic acid <=> 3-(4'-Methylthio)butylmalic acid (R08628, EC 4.2.1.170). Catalysed by 3-isopropylmalate/(R)-2-methylmalate dehydratase large subunit: leuC.
- 2-(5'-Methylthio)pentylmalic acid <=> 3-(5'-Methylthio)pentylmalic acid (R08634, EC 4.2.1.170). Catalysed by 3-isopropylmalate/(R)-2-methylmalate dehydratase large subunit: leuC.
- 2-(6'-Methylthio)hexylmalic acid <=> 3-(6'-Methylthio)hexylmalic acid (R08641, EC 4.2.1.170). Catalysed by 3-isopropylmalate/(R)-2-methylmalate dehydratase large subunit: leuC.
- 2-(7'-Methylthio)heptylmalic acid <=> 3-(7'-Methylthio)heptylmalic acid (R08645, EC 4.2.1.170). Catalysed by 3-isopropylmalate/(R)-2-methylmalate dehydratase large subunit: leuC.

The pathway described above: 2-Oxocarboxylic acid metabolism - Geobacter sp. SVR
KEGG pathway gev01210
Class: Pathway map

## Modules complete in this genome
- Valine/isoleucine biosynthesis, pyruvate => valine / 2-oxobutanoate => isoleucine (M00019)
- Ornithine biosynthesis, glutamate => ornithine (M00028)
- Citrate cycle, first carbon oxidation, oxaloacetate => 2-oxoglutarate (M00010)
- Citrate cycle, second carbon oxidation, 2-oxoglutarate => oxaloacetate (M00011)
- Leucine biosynthesis, 2-oxoisovalerate => 2-oxoisocaproate (M00432)
- Pyruvate oxidation, pyruvate => acetyl-CoA (M00307)
